One subsystem of AGORA2 Klebsiella pneumoniae ATCC BAA 2146, a genome-scale metabolic model of Klebsiella pneumoniae ATCC BAA 2146, version 2.01: 16 reactions and 31 genes.
Reactions are grouped by the subsystem they have in other AGORA2 strains.

1. 5-Hydroxy-L-Tryptophan Decarboxy-Lyase, EC 4.1.1.28
   5-hydroxy-L-tryptophan + proton => Carbon dioxide + Serotonin  (cytoplasm)
   Genes: G000_RS04385 or WP_004151857.1

2. 5-Hydroxykynurenamine Decarboxy-Lyase, EC 4.1.1.28
   5-hydroxykynurenine + proton => 5-Hydroxykynurenamine + Carbon dioxide  (cytoplasm)
   Genes: WP_004151857.1 or G000_RS04385

3. Acetyl Coenzyme A C-Acetyltransferase, EC 2.3.1.9
   2 Acetyl-CoA <=> Acetoacetyl-CoA + Coenzyme A  (cytoplasm)
   Genes: WP_004179834.1 or G000_RS17685 or G000_RS12535 or G000_RS09540 or G000_RS03930 or G000_RS03930 or G000_RS09540 or G000_RS12535 or WP_004151578.1 or G000_RS25025 or G000_RS17685 or WP_004151558.1 or WP_002916052.1

4. anthranilate synthase, EC 4.1.3.27
   chorismate + L-glutamine => anthranilate + L-glutamate + proton + Pyruvate  (cytoplasm)
   Genes: 1263871.3.1676_2_5.peg or 1263871.3.1677_1.peg

5. anthranilate phosphoribosyltransferase, EC 2.4.2.18
   anthranilate + 5-Phospho-alpha-D-ribose 1-diphosphate => Diphosphate + N-(5-Phospho-D-ribosyl)anthranilate  (cytoplasm)
   Genes: 1263871.3.1676_2_5.peg

6. phosphoribosylanthranilate isomerase, EC 5.3.1.24
   N-(5-Phospho-D-ribosyl)anthranilate <=> 1-(2-Carboxyphenylamino)-1-deoxy-D-ribulose 5-phosphate  (cytoplasm)
   Genes: 1263871.3.1675_9_6.peg or 1263871.3.5511_6.peg

7. indole-3-glycerol-phosphate synthase, EC 4.1.1.48
   1-(2-Carboxyphenylamino)-1-deoxy-D-ribulose 5-phosphate + proton => C-(3-Indolyl)-glycerol 3-phosphate + Carbon dioxide + Water  (cytoplasm)
   Genes: 1263871.3.1675_9_6.peg

8. tryptophan synthase (indoleglycerol phosphate), EC 4.2.1.20
   C-(3-Indolyl)-glycerol 3-phosphate + L-serine => Glyceraldehyde 3-phosphate + Water + L-tryptophan  (cytoplasm)
   Genes: 1263871.3.1673_10.peg or 1263871.3.1674_11.peg

9. (1S,2R)-1-C-(indol-3-yl)glycerol 3-phosphate, EC 4.2.1.20
   C-(3-Indolyl)-glycerol 3-phosphate <=> Glyceraldehyde 3-phosphate + Indole  (cytoplasm)
   Genes: (G000_RS19175 and G000_RS19180) or G000_RS24530

10. tryptophan synthase (indole), EC 4.2.1.122, 4.2.1.20
   Indole + L-serine => Water + L-tryptophan  (cytoplasm)
   Genes: (G000_RS19175 and G000_RS19180) or G000_RS24530

11. L-Tryptophan Decarboxy-Lyase, EC 4.1.1.28
   proton + L-tryptophan => Carbon dioxide + Tryptamine  (cytoplasm)
   Genes: WP_004151857.1 or G000_RS04385

12. anthranilate synthase 2, EC 4.1.3.27
   chorismate + Ammonium => anthranilate + Water + proton + Pyruvate  (cytoplasm)
   Genes: G000_RS19160 and G000_RS19165

13. 5-(2-Formylethyl)-4,6-dihydroxypicolinate: NADP+ Oxidoreductase
   5-(beta-Formylethyl)-4,6-dihydroxypicolinate + Water + Nicotinamide adenine dinucleotide phosphate <=> 5-(beta-Carboxyethyl)-4,6-dihydroxypicolinate + 2 proton + Nicotinamide adenine dinucleotide phosphate - reduced  (cytoplasm)
   Genes: G000_RS17290 or WP_002913227.1 or WP_002920570.1 or WP_004199947.1 or G000_RS06565

14. 5-(2-Formylethyl)-4,6-dihydroxypicolinate: NAD+ Oxidoreductase
   5-(beta-Formylethyl)-4,6-dihydroxypicolinate + Water + Nicotinamide adenine dinucleotide <=> 5-(beta-Carboxyethyl)-4,6-dihydroxypicolinate + 2 proton + Nicotinamide adenine dinucleotide - reduced  (cytoplasm)
   Genes: G000_RS06565 or G000_RS17290 or WP_002920570.1 or WP_002913227.1 or WP_004199947.1

15. Catalase, EC 1.11.1.6
   2 3-hydroxyanthranilate + 4 O2 => Cinnavalininate + 2 Hydrogen peroxide + 4 proton + 2 superoxide  (cytoplasm)
   Genes: G000_RS19295 or G000_RS17055

16. Picolinic Acid Decarboxylase, EC 4.1.1.45
   cis,cis-2-amino-3-(3-oxoprop-1-enyl)but-2-enedioate + proton => 2-aminomuconate 6-semialdehyde(1-) + Carbon dioxide  (cytoplasm)
   Genes: WP_004180410.1 or WP_002920331.1

Subsystem: Tryptophan metabolism